Reactions with no subsystem in Homo sapiens (part 10 of 29)
Subsystem of Human (HanhanXioyoge/ECOMAP), a genome-scale metabolic model of Homo sapiens. It holds 5741 reactions and 1890 genes.

- arachidonate + O2 -> 12(S)-HPETE in the cytosol. arachidonate:oxygen 12-oxidoreductase (EC 1.13.11.31), encoded by ALOX12.
- 12(S)-HPETE + 2 GSH -> 12(S)-HETE + GSSG + H2O in the cytosol. MAR01037 (EC 1.13.11.31), encoded by ALOX12.
- 12(S)-HETE + NADP+ -> 12-oxoETE + H+ + NADPH in the cytosol. MAR01040, no gene assigned.
- 12(S)-HETE + H+ + NADPH + O2 -> 12,20-diHETE + H2O + NADP+ in the cytosol. MAR01071 (EC 1.14.13.30), encoded by CYP4F11 or CYP4F22 or CYP4F2 or CYP4F8 or CYP4F3.
- 12(S)-HETE + 2 H+ + O2 -> 11,12-dihydroxy-(5E,7E,9E,14Z)-eicosatetraenoate + H2O in the cytosol. MAR01073 (EC 1.13.11.31), encoded by ALOX12.
- 12(S)-HETE + H+ + NADH <-> 12-hetre + NAD+ in the cytosol. MAR01074 (EC 1.3.1.-), encoded by PTGR1 or HSD17B12 or TECRL.
- 12(S)-HETE + 2 H+ + O2 -> H2O + leukotriene B4 in the cytosol. MAR01075 (EC 1.13.11.34), encoded by ALOX5.
- 12(S)-HPETE <-> hepoxilin B3 in the cytosol. 12-HPETE hydroxymutase (EC 5.4.4.-), no gene assigned.
- H2O + hepoxilin B3 <-> trioxilin B3 in the cytosol. Hepoxilin B3 hydrolase, no gene assigned.
- 12(S)-HPETE <-> hepoxilin A3 in the cytosol. 12-HPETE hydroxymutase (EC 1.11.1.9), encoded by GPX7 or PRDX6 or GPX8 or GPX4 or GPX2 or GPX6 or GPX3 or GPX5 or GPX1.
- GSH + hepoxilin A3 <-> hepoxilin A3-c in the cytosol. MAR01050 (EC 2.5.1.18), encoded by MGST1 or GSTO2 or GSTP1 or MGST2 or GSTZ1 or GSTT2B or GSTM1 or GSTM5 or GSTM3 or MGST3 or PTGES or GSTO1 or HPGDS or GSTM4 or GSTA4 or GSTA3 or GSTA5 or GSTK1 or GSTM2 or GSTA1 or GSTA2.
- H2O + hepoxilin A3 <-> trioxilin A3 in the cytosol. MAR01055 (EC 3.3.2.9, 3.3.2.10), encoded by EPHX2 or EPHX1.
- H+ + hepoxilin A3 + NADPH + O2 -> 20-OH-hepoxilin A3 + H2O + NADP+ in the cytosol. MAR01059 (EC 1.14.13.30), encoded by CYP4F11 or CYP4F22 or CYP4F2 or CYP4F8 or CYP4F3.
- arachidonate + O2 -> 8(S)-HPETE in the cytosol. Arachidonate:oxygen 8-oxidoreductase (EC 1.13.11.31), encoded by ALOX12.
- 8(S)-HPETE + 2 GSH -> 8(S)-HETE + GSSG + H2O in the cytosol. MAR01063 (EC 1.13.11.31), encoded by ALOX12.
- arachidonate + O2 -> (11R)-HPETE in the cytosol. Arachidonate: oxygen 11-oxidoreductase (EC 1.13.11.31), encoded by ALOX12.
- arachidonate + O2 -> 12(R)-HPETE in the cytosol. Arachidonate: oxygen 12-oxidoreductase (EC 1.13.11.-), encoded by ALOX12B.
- arachidonate + H+ + NADPH + 2 O2 -> H2O + NADP+ + prostaglandin H2 in the cytosol. MAR08557 (EC 1.14.99.1), encoded by PTGS2 or PTGS1.
- prostaglandin H2 -> prostaglandin E2 in the cytosol. (5Z,13E)-(15S)-9alpha,11alpha-epidioxy-15-hydroxyprosta-5,13- dienoate E-isomerase (EC 5.3.99.3), encoded by PTGES3 or PTGES2 or PTGES.
- H2O + prostaglandin A2 <-> prostaglandin E2 in the cytosol. MAR01321 (EC 4.2.1.-), encoded by RPP14 or SCARF2.
- H2O + prostaglandin B2 <-> prostaglandin E2 in the cytosol. MAR01324, no gene assigned.
- prostaglandin H2 -> prostaglandin D2 in the cytosol. (5Z,13E)-(15S)-9alpha,11alpha-epidioxy-15-hydroxyprosta-5,13- dienoate D-isomerase (EC 5.3.99.2), encoded by PTGDS or HPGDS.
- H+ + NADPH + prostaglandin D2 <-> NADP+ + prostaglandin F2alpha in the cytosol. (5Z,13E)-(15S)-9alpha,11alpha,15-trihydroxyprosta-5,13-dienoate:NADP+ 11-oxidoreductase (EC 1.1.1.188), encoded by AKR1C3.
- NAD+ + prostaglandin F2alpha -> H+ + NADH + prostaglandin H2 in the cytosol. MAR01325 (EC 1.1.1.188), encoded by AKR1C3.
- 12(S)-HHT + H+ + malonic-dialdehyde <-> prostaglandin H2 in the cytosol. MAR01339 (EC 5.3.99.5), encoded by TBXAS1.
- NADP+ + prostaglandin F2alpha -> H+ + NADPH + prostaglandin H2 in the cytosol. MAR01326 (EC 1.1.1.188), encoded by AKR1C3.
- NADP+ + prostaglandin F2alpha -> H+ + NADPH + prostaglandin E2 in the cytosol. (5Z,13E)-(15S)-9alpha,11alpha,15-trihydroxyprosta-5,13-dienoate:NADP+ 9-oxidoreductase (EC 1.1.1.184, 1.1.1.189), encoded by DHRS4 or CBR1 or CBR3 or AKR1C3.
- 15-keto-prostaglandin F2alpha + H+ + NADH <-> NAD+ + prostaglandin F2alpha in the cytosol. (5Z,13E)-(15S)-9alpha,11alpha,15-Trihydroxyprosta-5,13-dienoate:NAD+ 15-oxidoreductase, no gene assigned.
- NAD+ + prostaglandin F2alpha <-> H+ + NADH + 15-Keto-Prostaglandin in the cytosol. Formation of 15-Keto-Prostaglandin F2A (EC 1.1.1.141, 1.1.1.196), encoded by HPGD.
- prostaglandin I2 <-> 15-Keto-Prostaglandin in the cytosol. Formation of Prostaglandin I2, no gene assigned.
- H2O + prostaglandin J2 <-> prostaglandin D2 in the cytosol. MAR01332, no gene assigned.
- 15-deoxy-PGD2 + H2O <-> prostaglandin D2 in the cytosol. MAR01334, no gene assigned.
- 15-dehydro-prostaglandin D2 + H+ + NADPH <-> NADP+ + prostaglandin D2 in the cytosol. (5Z,13E)-(15S)-9alpha,15-dihydroxy-11-oxoprosta-5,13-dienoate:NADP+ 15-oxidoreductase, no gene assigned.
- 15-deoxy-delta-12,14-PGD2 + H2O <-> prostaglandin D2 in the cytosol. MAR01338, no gene assigned.
- 9-deoxy-delta12-PGD2 + H2O <-> 2 H+ + prostaglandin D2 in the cytosol. MAR01383, no gene assigned.
- arachidonate + O2- -> 12-peroxy-(5Z,8Z,10E,14Z)-eicosatetraenoate + H+ in the cytosol. MAR01364, no gene assigned.
- 3 arachidonate + 5 H+ + 5 O2- -> 3 12-peroxy-(5Z,8Z,10E,14Z)-eicosatetraenoate + 4 H2O in the cytosol. MAR03880, no gene assigned.
- gamma-linolenoyl-CoA + H2O -> CoA + gamma-linolenate + H+ in the cytosol. MAR00402 (EC 3.1.2.2), encoded by ACOT7 or ACOT2 or BAAT or ACOT4 or ACOT1 or ACOT6.
- AMP + linoleoyl-CoA + PPi <-> ATP + CoA + linoleate in the cytosol. MAR00397 (EC 6.2.1.3), encoded by ACSL4 or ACSBG1 or ACSL3 or ACSBG2 or SLC27A2 or ACSL1 or ACSL6 or ACSL5.
- linoleate + O2 -> 11-HpODE in the cytosol. linoleate:oxygen 11S-oxidoreductase (EC 1.13.11.45), no gene assigned.
- linoleate + O2 -> 13(S)-HPODE in the cytosol. Linoleate:oxygen 13-oxidoreductase (EC 1.13.11.12, 1.13.11.33), encoded by ALOX15 or ALOX15B.
- 13(S)-HPODE + H+ + NADPH -> 13(S)-HODE + H2O + NADP+ in the cytosol. MAR02441 (EC 1.11.1.9), encoded by GPX7 or PRDX6 or GPX8 or GPX4 or GPX2 or GPX6 or GPX3 or GPX5 or GPX1.
- 13(S)-HPODE + H2O <-> 4-hydroperoxy-2-nonenal + nonanoic acid in the cytosol. MAR02442, no gene assigned.
- 4-hydroperoxy-2-nonenal <-> 4-oxo-2-nonenal + H2O in the cytosol. MAR02453, no gene assigned.
- 1-hydroperoxy-8-carboxyoctyl-3,4-epoxynon-(2E)-enyl-ether <-> 4-oxo-2-nonenal + azelaic acid + 3 H+ in the cytosol. MAR02451, no gene assigned.
- 1-hydroperoxy-8-carboxyoctyl-3,4-epoxynon-(2E)-enyl-ether <-> 3,4-epoxynonanal + azelaic acid + H+ in the cytosol. MAR02452, no gene assigned.
- 3,4-epoxynonanal <-> 4-hydroxy-2-nonenal in the cytosol. MAR02454, no gene assigned.
- AMP + nonanoyl-CoA + PPi <-> ATP + CoA + nonanoic acid in the cytosol. MAR00177 (EC 6.2.1.2), encoded by ACSM3 or ACSM2B or ACSM1 or ACSM5 or ACSM2A or ACSM4.
- H+ + linoleate + NADPH + O2 -> 9(10)-EpOME + H2O + NADP+ in the cytosol. MAR02455 (EC 1.14.14.1), encoded by CYP3A43 or CYP2D6 or CYP3A5 or CYP2C18 or CYP2E1 or CYP2J2 or CYP19A1 or CYP1B1 or CYP2C9 or CYP2C8 or CYP1A1 or CYP1A2 or CYP4B1 or CYP2U1 or CYP3A4 or CYP3A7 or CYP2C19 or CYP2S1 or CYP4F11 or CYP4Z1 or CYP4F12 or CYP4X1 or CYP4F8 or CYP2B6 or CYP2F1 or CYP2A13 or CYP2A7 or CYP2A6.
- 9(10)-EpOME + H2O <-> 9,10-hydroxyoctadec-12(Z)-enoate in the cytosol. 9(10)-EpOME hydrolase (EC 3.3.2.9, 3.3.2.10), encoded by EPHX2 or EPHX1.
- 10-hydroxy-octadec-(12Z)-enoate-9-beta-D-glucuronide + H+ + UDP <-> 9,10-hydroxyoctadec-12(Z)-enoate + UDP-glucuronate in the cytosol. MAR02463 (EC 2.4.1.17), encoded by UGT2B10 or UGT2A3 or UGT2B28 or UGT3A1 or UGT2B4 or UGT1A6 or UGT3A2 or UGT2B7 or UGT2A1 or UGT2B15 or UGT2B17 or UGT2B11 or UGT1A9 or UGT1A1 or UGT1A8 or UGT1A10 or UGT1A7 or UGT1A4 or UGT1A3 or UGT1A5.
- H2O + UDP-glucuronate -> glucuronate + H+ + UDP in the cytosol. UDP-glucuronate glucuronohydrolase (EC 4.1.1.35), encoded by UXS1.
- 12,13-hydroxyoctadec-9(z)-enoate + UDP-glucuronate <-> 12-hydroxy-13-O-D-glucuronoside-octadec-(9Z)-enoate + H+ + UDP in the cytosol. MAR02467 (EC 2.4.1.17), encoded by UGT2B10 or UGT2A3 or UGT2B28 or UGT3A1 or UGT2B4 or UGT1A6 or UGT3A2 or UGT2B7 or UGT2A1 or UGT2B15 or UGT2B17 or UGT2B11 or UGT1A9 or UGT1A1 or UGT1A8 or UGT1A10 or UGT1A7 or UGT1A4 or UGT1A3 or UGT1A5.
- 12,13-hydroxyoctadec-9(z)-enoate + UDP-glucuronate <-> 12-O-D-glucuronoside-13-hydroxyoctadec-(9Z)-enoate + H+ + UDP in the cytosol. MAR02469 (EC 2.4.1.17), encoded by UGT2B10 or UGT2A3 or UGT2B28 or UGT3A1 or UGT2B4 or UGT1A6 or UGT3A2 or UGT2B7 or UGT2A1 or UGT2B15 or UGT2B17 or UGT2B11 or UGT1A9 or UGT1A1 or UGT1A8 or UGT1A10 or UGT1A7 or UGT1A4 or UGT1A3 or UGT1A5.
- 4-oxo-9-cis-retinoate + UDP-glucuronate <-> 4-oxo-9-cis-retinoyl-beta-glucuronide + UDP in the cytosol. MAR06668 (EC 2.4.1.17), encoded by UGT2B10 or UGT2A3 or UGT2B28 or UGT3A1 or UGT2B4 or UGT1A6 or UGT3A2 or UGT2B7 or UGT2A1 or UGT2B15 or UGT2B17 or UGT2B11 or UGT1A9 or UGT1A1 or UGT1A8 or UGT1A10 or UGT1A7 or UGT1A4 or UGT1A3 or UGT1A5.
- 13-cis-retinoate + UDP-glucuronate -> 13-cis-retinoyl-glucuronide + UDP in the cytosol. MAR06679 (EC 2.4.1.17), encoded by UGT2B10 or UGT2A3 or UGT2B28 or UGT3A1 or UGT2B4 or UGT1A6 or UGT3A2 or UGT2B7 or UGT2A1 or UGT2B15 or UGT2B17 or UGT2B11 or UGT1A9 or UGT1A1 or UGT1A8 or UGT1A10 or UGT1A7 or UGT1A4 or UGT1A3 or UGT1A5.
- 3-carboxy-alpha-chromanol + UDP-glucuronate -> alpha-CEHC-glucuronide + UDP in the cytosol. MAR06495 (EC 2.4.1.17), encoded by UGT2B10 or UGT2A3 or UGT2B28 or UGT3A1 or UGT2B4 or UGT1A6 or UGT3A2 or UGT2B7 or UGT2A1 or UGT2B15 or UGT2B17 or UGT2B11 or UGT1A9 or UGT1A1 or UGT1A8 or UGT1A10 or UGT1A7 or UGT1A4 or UGT1A3 or UGT1A5.
- alpha-CEHC-glucuronide + H2O -> 3-carboxy-alpha-chromanol + glucuronate + H+ in the cytosol. MAR06496 (EC 3.2.1.31), encoded by KL or GUSB.
- trichloroethanol + UDP-glucuronate -> H+ + trichloroethanol glucuronide + UDP in the cytosol. UDP-glucuronate beta-D-glucuronosyltransferase (EC 2.4.1.17), encoded by UGT2B10 or UGT2A3 or UGT2B28 or UGT3A1 or UGT2B4 or UGT1A6 or UGT3A2 or UGT2B7 or UGT2A1 or UGT2B15 or UGT2B17 or UGT2B11 or UGT1A9 or UGT1A1 or UGT1A8 or UGT1A10 or UGT1A7 or UGT1A4 or UGT1A3 or UGT1A5.
- (1aalpha,2beta,3alpha,11calpha)-1a,2,3,11c-tetrahydro-6,11-dimethylbenzo[6,7]phenanthro[3,4-b]oxirene-2,3-diol [cytosol] + (1R)-hydroxy-(2R)-glutathionyl-1,2-dihydronaphthalene [cytosol] + (1S)-hydroxy-(2S)-glutathionyl-1,2-dihydronaphthalene [cytosol] + 1,2-dihydroxy-3,4-epoxy-1,2,3,4-tetrahydronaphthalene [cytosol] + 1,2-naphthoquinone [cytosol] + 1,4-naphthoquinone [cytosol] + 1-naphthylamine [cytosol] + 1-nitro-5,6-dihydroxy-dihydronaphthalene [cytosol] + 1-nitro-5-glutathionyl-6-hydroxy-5,6-dihydronaphthalene [cytosol] + 1-nitro-5-hydroxy-6-glutathionyl-5,6-dihydronaphthalene [cytosol] + 1-nitro-7-glutathionyl-8-hydroxy-7,8-dihydronaphthalene [cytosol] + 1-nitro-7-hydroxy-8-glutathionyl-7,8-dihydronaphthalene [cytosol] + 2,2-dichloro-1,1-ethanediol [cytosol] + 2,3-dihydro-2-S-glutathionyl-3-hydroxy bromobenzene [cytosol] + 2-bromophenol [cytosol] + 3,4-dihydro-3-hydroxy-4-S-glutathionyl bromobenzene [cytosol] + 3-succinoylpyridine [cytosol] + 4-(methylnitrosamino)-1-(1-oxido-3-pyridinyl)-1-butanone [cytosol] + 4-(methylnitrosamino)-1-(3-pyridyl)-1-butanol glucuronide [cytosol] + 4-(methylnitrosamino)-1-(3-pyridyl-N-oxide)-1-butanol [cytosol] + 4,5-dihydro-4-hydroxy-5-S-glutathionyl-benzo[a]pyrene [cytosol] + 4-bromo-3,5-cyclohexadiene-1,2-dione [cytosol] + 6-[2,3-dihydroxy-1-(hydroxymethyl)propyl]-1,2-dihydro-7-hydroxy-9-methoxy-cyclopenta[c][1]benzopyran-3,4-dione [cytosol] + 7,8-dihydro-7-hydroxy-8-S-glutathionyl-benzo[a]pyrene [cytosol] + 7-hydroxymethyl-12-methylbenz[a]anthracene sulfate [cytosol] + 9-hydroxybenzo[a]pyrene-4,5-oxide [cytosol] + aflatoxin B1-endo-8,9-epoxide [cytosol] + aflatoxin B1-exo-8,9-epoxide-GSH [cytosol] + aflatoxin M1-8,9-epoxide [cytosol] + aflatoxin Q1 [cytosol] + benzo[a]pyrene-7,8-dihydrodiol-9,10-oxide [cytosol] + dichloroacetate [cytosol] + gamma-hydroxy-3-pyridinebutanoate [cytosol] + 2 hydrobromic acid [cytosol] + hydrochloride [cytosol] + nitrogen [cytosol] + NNAL-N-glucuronide [cytosol] + N-nitrosomethanamine [cytosol] + S-(1,2-dichlorovinyl)glutathione [cytosol] + S-(2,2-dichloro-1-hydroxy)ethyl glutathione [cytosol] + S-(2-hydroxyethyl)glutathione [cytosol] + trans-5,6-dihydro-5,6-dihydroxy-7,12-dimethylbenz[a]anthracene [cytosol] + trichloroethanol glucuronide [cytosol] -> xenobiotics [extracellular]. MAR00035, no gene assigned.
- 4-(methylnitrosamino)-1-(3-pyridyl)-1-butanol + UDP-glucuronate -> 4-(methylnitrosamino)-1-(3-pyridyl)-1-butanol glucuronide + UDP in the cytosol. MAR07065 (EC 2.4.1.17), encoded by UGT2B10 or UGT2A3 or UGT2B28 or UGT3A1 or UGT2B4 or UGT1A6 or UGT3A2 or UGT2B7 or UGT2A1 or UGT2B15 or UGT2B17 or UGT2B11 or UGT1A9 or UGT1A1 or UGT1A8 or UGT1A10 or UGT1A7 or UGT1A4 or UGT1A3 or UGT1A5.
- 4-(methylnitrosamino)-1-(3-pyridyl)-1-butanol + UDP-glucuronate -> NNAL-N-glucuronide + UDP in the cytosol. MAR07066 (EC 2.4.1.17), encoded by UGT2B10 or UGT2A3 or UGT2B28 or UGT3A1 or UGT2B4 or UGT1A6 or UGT3A2 or UGT2B7 or UGT2A1 or UGT2B15 or UGT2B17 or UGT2B11 or UGT1A9 or UGT1A1 or UGT1A8 or UGT1A10 or UGT1A7 or UGT1A4 or UGT1A3 or UGT1A5.
- UDP-glucuronate + 3-(3-Hydroxy-Phenyl)Propionate Hydroxy Derivative -> H+ + UDP + 3-(3-Hydroxy-Phenyl)Propionate Hydroxy Derivative Glucuronide in the cytosol. Glucuronidation of 3- (3-Hydroxyphenyl)Propionate Hydroxy Derivative, no gene assigned.
- bilirubin + UDP-glucuronate <-> bilirubin-monoglucuronoside + UDP in the cytosol. UDP-Glucuronosyltransferase 1-10 Precursor, Cytosol, no gene assigned.
- dopamine + UDP-glucuronate -> H+ + UDP + Dopamine-4-O-Glucuronide in the cytosol. Dopamine 4-O-Glucuronidation (EC 2.4.1.17), encoded by (CHPF and CHSY1) or CSGALNACT1 or CSGALNACT2 or CHSY3.
- dopamine + UDP-glucuronate -> H+ + UDP + Dopamine-3-O-Glucuronide in the cytosol. Dopamine 3-O-Glucuronidation (EC 2.4.1.17), encoded by (CHPF and CHSY1) or CSGALNACT1 or CSGALNACT2 or CHSY3.
- cholate + UDP-glucuronate -> UDP + Cholic acid-24glucuronide, CA-24G in the cytosol. UDP-Glucuronosyltransferase (UGT) cytosolic (cholic acid) (EC 2.4.1.17), encoded by UGT2A1.
- UDP-glucuronate + Chenodeoxycholate -> UDP + Chenodeoxycholic acid-24glucuronide, CDCA-24G in the cytosol. UDP-Glucuronosyltransferase (UGT) cytosolic (chenodeoxycholic acid) (EC 2.4.1.17), encoded by UGT2A3 or UGT2A1 or UGT1A3.
- UDP-glucuronate + Chenodeoxycholate -> UDP + Chenodeoxycholic acid-3glucuronide, CDCA-3G in the cytosol. UDP-Glucuronosyltransferase (UGT) cytosolic (chenodeoxycholic acid) (EC 2.4.1.17), encoded by UGT2A3 or UGT2B7 or UGT2A1.
- UDP-glucuronate + Hyocholic acid; gamma-Muricholate -> UDP + Hyocholic acid-24glucuronide, HCA-24G in the cytosol. UDP-Glucuronosyltransferase (UGT) cytosolic (hyocholic acid) (EC 2.4.1.17), encoded by UGT2A3 or UGT2B7 or UGT2A1.
- UDP-glucuronate + Hyocholic acid; gamma-Muricholate -> UDP + Hyocholic acid-6glucuronide, HCA-6G in the cytosol. UDP-Glucuronosyltransferase (UGT) cytosolic (hyocholic acid) (EC 2.4.1.17), encoded by UGT2B4 or UGT2B7.
- lithocholate + UDP-glucuronate -> UDP + Lithocholic acid-24glucuronide, CDCA-24G in the cytosol. UDP-Glucuronosyltransferase (UGT) cytosolic (lithocholic acid) (EC 2.4.1.17), encoded by UGT2A3 or UGT2B7 or UGT2A1 or UGT1A3.
- lithocholate + UDP-glucuronate -> UDP + Lithocholic acid-3glucuronide, CDCA-3G in the cytosol. UDP-Glucuronosyltransferase (UGT) cytosolic (lithocholic acid) (EC 2.4.1.17), encoded by UGT2A3 or UGT2B7 or UGT2A1.
- H2O + NAD+ + UDP-glucuronate -> CO2 + NADH + udp-ribose in the cytosol. UDPRIBc, no gene assigned.
- oxypurinol + udp-ribose -> H+ + UDP + oxypurinol-1-riboside in the cytosol. conjugation of oxypurinol to oxypurinol-1-riboside, no gene assigned.
- oxypurinol + udp-ribose -> H+ + UDP + oxypurinol-7-riboside in the cytosol. conjugation of oxypurinol to oxypurinol-7-riboside, no gene assigned.
- H+ + linoleate + NADPH + O2 -> 12(13)-EpOME + H2O + NADP+ in the cytosol. MAR02457 (EC 1.14.14.1), encoded by CYP3A43 or CYP2D6 or CYP3A5 or CYP2C18 or CYP2E1 or CYP2J2 or CYP19A1 or CYP1B1 or CYP2C9 or CYP2C8 or CYP1A1 or CYP1A2 or CYP4B1 or CYP2U1 or CYP3A4 or CYP3A7 or CYP2C19 or CYP2S1 or CYP4F11 or CYP4Z1 or CYP4F12 or CYP4X1 or CYP4F8 or CYP2B6 or CYP2F1 or CYP2A13 or CYP2A7 or CYP2A6.
- 12(13)-EpOME + H2O <-> 12,13-hydroxyoctadec-9(z)-enoate in the cytosol. MAR02465 (EC 3.3.2.9, 3.3.2.10), encoded by EPHX2 or EPHX1.
- H+ + linoleoyl-CoA + NADPH + O2 -> gamma-linolenoyl-CoA + 2 H2O + NADP+ in the cytosol. linoleoyl-CoA,ferrocytochrome b5:oxygen oxidoreductase (6,7 cis-dehydrogenating) (EC 1.14.19.3), encoded by FADS2 or FADS1 or FADS3.
- H2O + linoleoyl-CoA -> CoA + H+ + linoleate in the cytosol. Linoleoyl-CoA hydrolase (EC 3.1.2.2), encoded by ACOT7 or ACOT2 or BAAT or ACOT4 or ACOT1 or ACOT6.
- H+ + linoleoyl-CoA + NADH + O2 -> gamma-linolenoyl-CoA + 2 H2O + NAD+ in the cytosol. Fatty Acyl Coenzyme A Desaturase (N-C18:2CoA -> N-C18:3CoA) (EC 1.14.99.25), encoded by FADS2 or FADS1.
- H2O + nonadecanoyl-CoA -> CoA + H+ + nonadecylic acid in the cytosol. MAR00280 (EC 3.1.2.2), encoded by ACOT7 or ACOT2 or BAAT or ACOT4 or ACOT1 or ACOT6.
- H+ + heptadecanoyl-CoA + NADPH + O2 -> (10Z)-heptadecenoyl-CoA + 2 H2O + NADP+ in the cytosol. MAR02288 (EC 1.14.19.1), encoded by SCD or SCD5.
- H+ + heptadecanoyl-CoA + NADPH + O2 -> 9-heptadecenoyl-CoA + 2 H2O + NADP+ in the cytosol. MAR02289 (EC 1.14.19.1), encoded by SCD or SCD5.
- 9-heptadecenoyl-CoA + AMP + PPi <-> 9-heptadecylenic acid + ATP + CoA in the cytosol. MAR00245 (EC 6.2.1.3), encoded by ACSL4 or ACSBG1 or ACSL3 or ACSBG2 or SLC27A2 or ACSL1 or ACSL6 or ACSL5.
- 9-heptadecenoyl-CoA + H2O -> 9-heptadecylenic acid + CoA + H+ in the cytosol. MAR00246 (EC 3.1.2.2), encoded by ACOT7 or ACOT2 or BAAT or ACOT4 or ACOT1 or ACOT6.
- H2O + heptadecanoyl-CoA -> CoA + H+ + margaric acid in the cytosol. MAR00238 (EC 3.1.2.2), encoded by ACOT7 or ACOT2 or BAAT or ACOT4 or ACOT1 or ACOT6.
- H+ + myristoyl-CoA + NADH + O2 -> 2 H2O + NAD+ + Tetradecenoyl Coenzyme A (N-C14:1) in the cytosol. Desaturation of Myristic Acid to 9-Tetradecenoic Acid (EC 1.14.19.1), encoded by FADS2.
- H2O + Tetradecenoyl Coenzyme A (N-C14:1) -> (9E)-tetradecenoic acid + CoA + H+ in the cytosol. Hydrolysis of Fatty Acyl Coenzyme A (14:1), encoded by ACOT1.
- (15Z)-tetracosenoyl-CoA + H2O -> CoA + H+ + nervonic acid in the cytosol. MAR00338 (EC 3.1.2.2), encoded by ACOT7 or ACOT2 or BAAT or ACOT4 or ACOT1 or ACOT6.
- (13Z)-docosenoyl-CoA + H2O -> cis-erucic acid + CoA + H+ in the cytosol. MAR00320 (EC 3.1.2.2), encoded by ACOT7 or ACOT2 or BAAT or ACOT4 or ACOT1 or ACOT6.
- 1-acylglycerol-LD-TG1 pool + ATP -> ADP + H+ + 1-acylglycerol-3P pool in the cytosol. ATP:acylglycerol 3-phosphotransferase (EC 2.7.1.94), encoded by AGK.
- cholesterol + H+ + NADPH + O2 -> 24-hydroxycholesterol + H2O + NADP+ in the cytosol. cholesterol,NADPH-hemoprotein reductase:oxygen oxidoreductase (24-hydroxylating) (EC 1.14.13.98), encoded by CYP46A1.
- 24-hydroxycholesterol + H+ + NADPH + O2 -> cholest-5-ene-3beta,7alpha,24(S)-triol + H2O + NADP+ in the cytosol. MAR01737 (EC 1.14.13.99), encoded by CYP39A1.
- cholest-5-ene-3beta,7alpha,24(S)-triol + NAD+ -> 4-cholesten-7alpha,24(S)-diol-3-one + H+ + NADH in the cytosol. MAR01738 (EC 1.1.1.181), encoded by HSD3B7.
- 4-cholesten-7alpha,24(S)-diol-3-one + H+ + NADPH + O2 -> 4-cholesten-7alpha,12alpha,24(S)-triol-3-one + H2O + NADP+ in the cytosol. MAR01739 (EC 1.14.13.95), encoded by CYP8B1.
- 4-cholesten-7alpha,12alpha,24(S)-triol-3-one + H+ + NADPH -> 5beta-cholestan-7alpha,12alpha,24(S)-triol-3-one + NADP+ in the cytosol. MAR01740 (EC 1.3.1.3), encoded by AKR1D1.
- 5beta-cholestan-7alpha,12alpha,24(S)-triol-3-one + H+ + NADPH -> 5beta-cholestan-3alpha,7alpha,12alpha,24(S)-tetrol + NADP+ in the cytosol. MAR01742 (EC 1.1.1.50), encoded by AKR1C4.
- 4-cholesten-7alpha,24(S)-diol-3-one + H+ + NADPH -> 5beta-cholestan-7alpha,24(S)-diol-3-one + NADP+ in the cytosol. MAR01741 (EC 1.3.1.3), encoded by AKR1D1.
- 5beta-cholestan-7alpha,24(S)-diol-3-one + H+ + NADPH -> 5beta-cholestan-3alpha,7alpha,24(S)-triol + NADP+ in the cytosol. MAR01743 (EC 1.1.1.50), encoded by AKR1C4.
- cholesterol + H+ + NADPH + O2 -> 26-hydroxycholesterol + H2O + NADP+ in the cytosol. cholesterol 26-hydroxylase (EC 1.14.99.38), encoded by CH25H.
- 26-hydroxycholesterol + H+ + NADPH + O2 -> cholest-5-ene-3beta,7alpha,27-triol + H2O + NADP+ in the cytosol. cholest-5-ene-3beta,26-diol,[NADPH---hemoprotein reductase]:oxygen oxidoreductase (7alpha-hydroxylating) (EC 1.14.13.-), encoded by CYP2E1 or CYP27A1.
- cholest-5-ene-3beta,7alpha,27-triol + NAD+ -> 4-cholesten-7alpha,27-diol-3-one + H+ + NADH in the cytosol. MAR01766 (EC 1.1.1.181), encoded by HSD3B7.
- 4-cholesten-7alpha,27-diol-3-one + H+ + NADPH + O2 -> 4-cholesten-7alpha,12alpha,27-triol-3-one + H2O + NADP+ in the cytosol. MAR01767 (EC 1.14.13.95), encoded by CYP8B1.
- 4-cholesten-7alpha,12alpha,27-triol-3-one + H+ + NADPH -> 5beta-cholestan-7alpha,12alpha,27-triol-3-one + NADP+ in the cytosol. MAR01768 (EC 1.3.1.3), encoded by AKR1D1.
- 5beta-cholestan-7alpha,12alpha,27-triol-3-one + H+ + NADPH -> 5beta-cholestane-3alpha,7alpha,12alpha,26-tetrol + NADP+ in the cytosol. MAR01770 (EC 1.1.1.50), encoded by AKR1C4.
- 5beta-cholestane-3alpha,7alpha,12alpha,26-tetrol + NAD+ -> 3alpha,7alpha,12alpha-trihydroxy-5beta-cholestan-26-al + H+ + NADH in the cytosol. MAR01608 (EC 1.14.13.15), encoded by CYP27A1.
- 3alpha,7alpha,12alpha-trihydroxy-5beta-cholestan-26-al + H2O + NAD+ -> 3alpha,7alpha,12alpha-trihydroxy-5beta-cholestanate + 2 H+ + NADH in the cytosol. 3alpha,7alpha,12alpha-Trihydroxy-5beta-cholestan-26-al:NAD+ 26-oxidoreductase (EC 1.14.13.15), encoded by CYP27A1.
- 3alpha,7alpha,12alpha-trihydroxy-5beta-cholestanate + ATP + CoA -> 25(R)THCA-CoA + AMP + PPi in the cytosol. 3alpha,7alpha,12alpha-trihydroxy-5beta-cholestanoate:CoA ligase (AMP-forming) (EC 6.2.1.7), encoded by SLC27A5 or SLC27A2.
- H2O + NADP+ + 3alpha,7alpha,12alpha-trihydroxy-5beta-cholestan-27-al <-> 3alpha,7alpha,12alpha-trihydroxy-5beta-cholestanate + 2 H+ + NADPH in the cytosol. MAR03210, no gene assigned.
- 3alpha,7alpha,12alpha-trihydroxy-5beta-cholestanate + 2 H+ + NADH <-> H2O + NAD+ + 3alpha,7alpha,12alpha-trihydroxy-5beta-cholestan-27-al in the cytosol. Aldehyde Dehydrogenase (NAD+) (EC 1.2.1.3), encoded by ALDH3A1 or ALDH9A1.
- 5beta-cholestane-3alpha,7alpha,12alpha,27,27-pentaol <-> H2O + 3alpha,7alpha,12alpha-trihydroxy-5beta-cholestan-27-al in the cytosol. MAR03774, no gene assigned.
- 3alpha,7alpha,12alpha-trihydroxy-5beta-cholestan-26-al + H+ + NADH <-> 5beta-cholestane-3alpha,7alpha,12alpha,27-tetraol + NAD+ in the cytosol. MAR01803 (EC 1.14.13.15), encoded by CYP27A1.
- 5beta-cholestane-3alpha,7alpha,12alpha,27-tetraol + H+ + NADPH + O2 -> 5beta-cholestane-3alpha,7alpha,12alpha,27,27-pentaol + H2O + NADP+ in the cytosol. MAR01804 (EC 1.14.13.-), encoded by CYP2E1 or CYP27A1.
- 5beta-cholestane-3alpha,7alpha,12alpha,26-tetrol + H+ + NADPH + O2 -> 5beta-cholestane-3alpha,7alpha,12alpha,27,27-pentaol + H2O + NADP+ in the cytosol. MAR03766, no gene assigned.
- 4-cholesten-7alpha,27-diol-3-one + H+ + NADPH -> 5beta-cholestan-7alpha,27-diol-3-one + NADP+ in the cytosol. MAR01769 (EC 1.3.1.3), encoded by AKR1D1.
- 5beta-cholestan-7alpha,27-diol-3-one + H+ + NADPH -> 5beta-cholestane-3alpha,7alpha,26-triol + NADP+ in the cytosol. MAR01771 (EC 1.1.1.50), encoded by AKR1C4.
- 3alpha,7alpha-dihydroxy-5beta-cholestan-26-al + H+ + NADH <-> 5beta-cholestane-3alpha,7alpha,26-triol + NAD+ in the cytosol. MAR01684 (EC 1.1.1.1), encoded by ADHFE1 or ADH6 or ADH1A or ADH7 or ADH1B or ADH5 or ADH4 or ADH1C.
- cholesterol + PAPS -> cholesterol-sulfate + H+ + PAP in the cytosol. 3'-phosphoadenylyl-sulfate:cholesterol sulfotransferase (EC 2.8.2.2), encoded by SULT2B1 or SULT1A3.
- cholesterol-sulfate + H2O -> cholesterol + H+ + sulfate in the cytosol. Cholesterol-sulfate sulfohydrolase (EC 3.1.6.2), encoded by STS.
- ATP + PI pool -> 1-phosphatidyl-1D-myo-inositol-3-phosphate + ADP + H+ in the cytosol. ATP:1-phosphatidyl-1D-myo-inositol 3-phosphotransferase (EC 2.7.1.137), encoded by PIK3C3.
- 1-phosphatidyl-1D-myo-inositol-3-phosphate + H2O -> PI pool + Pi in the cytosol. 1-Phosphatidyl-1D-myo-inositol 3-phosphate 3-phosphohydrolase (EC 3.1.3.64), encoded by MTMR12 or MTM1.
- ATP + PI pool -> 1-phosphatidyl-1D-myo-inositol-4-phosphate + ADP + H+ in the cytosol. ATP:1-Phosphatidyl-1D-myo-inositol 4-phosphotransferase (EC 2.7.1.67), encoded by PI4K2B or PI4KB or PI4K2A or PI4KA.
- 1-phosphatidyl-1D-myo-inositol-4-phosphate + H2O -> PI pool + Pi in the cytosol. ATP:1-Phosphatidyl-1D-myo-inositol 4-phosphotransferase (EC 3.1.3.-), encoded by MTMR7 or PHPT1 or MTMR1 or MTMR2 or MTMR8 or TNS2 or NT5DC3 or FIG4 or NT5C or SGPP1 or CTDSPL2 or PTPRQ or MTMR6 or DUSP11 or SGPP2 or MTMR14 or INPPL1 or PMPCA or INPP5F or NT5M or PLPP6 or SACM1L or MDP1.
- ATP + PI pool -> 1-phosphatidyl-1D-myo-inositol-5-phosphate + ADP + H+ in the cytosol. MAR06579 (EC 2.7.1.68), encoded by PIP5K1B or PIP5K1A or PIP5KL1 or PIP5K1C.
- 1-phosphatidyl-1D-myo-inositol-5-phosphate + ATP -> ADP + H+ + phosphatidylinositol-4,5-bisphosphate in the cytosol. ATP:1-phosphatidyl-1D-myo-inositol-5-phosphate 4-phosphotransferase (EC 2.7.1.149), encoded by PIP4K2A or PIP4K2C or PIP4K2B.
- H2O + phosphatidylinositol-4,5-bisphosphate -> 1-phosphatidyl-1D-myo-inositol-4-phosphate + Pi in the cytosol. Phosphatidyl-myo-inositol-4,5-bisphosphate 4-phosphohydrolase (EC 3.1.3.36), encoded by SYNJ2 or OCRL or INPP5E or SYNJ1 or INPP5B.
- 1-phosphatidyl-1D-myo-inositol-4-phosphate + ATP -> 1-phosphatidyl-1D-myo-inositol-3,4-bisphosphate + ADP + H+ in the cytosol. ATP:1-phosphatidyl-1D-myo-inositol-4-phosphate 3-phosphotransferase (EC 2.7.1.154), encoded by (PIK3C2A and PIK3C2B) or PIK3C2G or PIK3R5.
- 1-phosphatidyl-1D-myo-inositol-3,4-bisphosphate + H2O -> 1-phosphatidyl-1D-myo-inositol-3-phosphate + Pi in the cytosol. 1-phosphatidyl-1D-myo-inositol-3,4-bisphosphate 4-phosphohydrolase (EC 3.1.3.66), encoded by INPP4A or INPP4B.
- 1-phosphatidyl-1D-myo-inositol-3-phosphate + ATP -> 1-phosphatidyl-myo-inositol-3,5-bisphosphate + ADP + H+ in the cytosol. ATP:1-phosphatidyl-1D-myo-inositol-3-phosphate 5-phosphotransferase (EC 2.7.1.150), encoded by PIKFYVE.
- 1-phosphatidyl-myo-inositol-3,5-bisphosphate + H2O -> 1-phosphatidyl-1D-myo-inositol-3-phosphate + Pi in the cytosol. MAR06545 (EC 3.1.3.-), encoded by MTMR7 or PHPT1 or MTMR1 or MTMR2 or MTMR8 or TNS2 or NT5DC3 or FIG4 or NT5C or SGPP1 or CTDSPL2 or PTPRQ or MTMR6 or DUSP11 or SGPP2 or MTMR14 or INPPL1 or PMPCA or INPP5F or ASB12 or NT5M or PLPP6 or SACM1L or MDP1.
- 1-phosphatidyl-1D-myo-inositol-3-phosphate + ATP -> 1-phosphatidyl-1D-myo-inositol-3,4-bisphosphate + ADP + H+ in the cytosol. MAR08813 (EC 2.7.1.68), encoded by PIP5K1B or PIP5K1A or PIP5KL1 or PIP5K1C.
- 1-phosphatidyl-1D-myo-inositol-3,4-bisphosphate + H2O -> 1-phosphatidyl-1D-myo-inositol-4-phosphate + Pi in the cytosol. 1-Phosphatidyl-1D-myo-inositol 3,4-bisphosphate 3-phosphohydrolase (EC 3.1.3.67), encoded by TPTE2 or PTEN.
- 1-phosphatidyl-1D-myo-inositol-4-phosphate + ATP -> ADP + H+ + phosphatidylinositol-4,5-bisphosphate in the cytosol. ATP:1-phosphatidyl-1D-myo-inositol-4-phosphate 5-phosphotransferase (EC 2.7.1.68), encoded by PIP5K1B or PIP5K1A or PIP5KL1 or PIP5K1C.
- H2O + phosphatidylinositol-4,5-bisphosphate -> 1-phosphatidyl-1D-myo-inositol-5-phosphate + Pi in the cytosol. 1-phosphatidyl-1D-myo-inositol-4,5-bisphosphate 4-phosphohydrolase (EC 3.1.3.78), encoded by PIP4P2 or PIP4P1.
- 1-phosphatidyl-1D-myo-inositol-5-phosphate + H2O -> PI pool + Pi in the cytosol. MAR06583 (EC 3.1.3.67), encoded by TPTE2 or PTEN.
- H2O + PI pool -> H+ + inositol + phosphatidate-LD-PI pool in the cytosol. Phospholipase D (EC 3.1.4.4), encoded by PLD2.
- inositol + O2 -> glucuronate + H+ + H2O in the cytosol. myo-Inositol:oxygen oxidoreductase (EC 1.13.99.1), encoded by MIOX.
- 1-phosphatidyl-1D-myo-inositol-5-phosphate + ATP -> 1-phosphatidyl-myo-inositol-3,5-bisphosphate + ADP + H+ in the cytosol. MAR06587 (EC 2.7.1.137), encoded by PIK3C3.
- 1-phosphatidyl-1D-myo-inositol-5-phosphate + ATP -> ADP + H+ + phosphatidylinositol-3,5-bisphosphate in the cytosol. MAR08824 (EC 2.7.1.137), encoded by PIK3C3.
- H2O + phosphatidylinositol-3,5-bisphosphate -> 1-phosphatidyl-1D-myo-inositol-5-phosphate + Pi in the cytosol. MAR06591 (EC 3.1.3.-), encoded by MTMR7 or PHPT1 or MTMR1 or MTMR2 or MTMR8 or TNS2 or NT5DC3 or FIG4 or NT5C or SGPP1 or CTDSPL2 or PTPRQ or MTMR6 or DUSP11 or SGPP2 or MTMR14 or INPPL1 or PMPCA or INPP5F or NT5M or PLPP6 or SACM1L or MDP1.
- ATP + phosphatidylinositol-3,5-bisphosphate -> ADP + H+ + phosphatidylinositol-3,4,5-trisphosphate in the cytosol. MAR06595 (EC 2.7.1.68), encoded by PIP5K1B or PIP5K1A or PIP5KL1 or PIP5K1C.
- H2O + phosphatidylinositol-3,4,5-trisphosphate -> phosphatidylinositol-4,5-bisphosphate + Pi in the cytosol. Phosphatidylinositol-3,4,5-trisphosphate 3-phosphohydrolase (EC 3.1.3.67), encoded by TPTE2 or PTEN.
- ATP + phosphatidylinositol-4,5-bisphosphate -> ADP + H+ + phosphatidylinositol-3,4,5-trisphosphate in the cytosol. ATP:1-phosphatidyl-1D-myo-inositol-4,5-bisphosphate 3-phosphotransferase (EC 2.7.1.153), encoded by (PIK3CA and PIK3R1) or PIK3CB or PIK3R2 or PIK3CG or PIK3R3 or PIK3R5 or PIK3CD.
- H2O + phosphatidylinositol-3,4,5-trisphosphate -> 1-phosphatidyl-1D-myo-inositol-3,4-bisphosphate + Pi in the cytosol. 1-phosphatidyl-1D-myo-inositol-3,4,5-trisphosphate 5-phosphohydrolase (EC 3.1.3.-), encoded by MTMR7 or PHPT1 or MTMR1 or MTMR2 or MTMR8 or TNS2 or NT5DC3 or FIG4 or NT5C or SGPP1 or CTDSPL2 or PTPRQ or MTMR6 or DUSP11 or SGPP2 or MTMR14 or INPPL1 or PMPCA or INPP5F or ASB12 or NT5M or PLPP6 or SACM1L or MDP1.
- 1-phosphatidyl-1D-myo-inositol-3,4-bisphosphate + ATP -> ADP + H+ + phosphatidylinositol-3,4,5-trisphosphate in the cytosol. MAR06592 (EC 2.7.1.68), encoded by PIP5K1B or PIP5K1A or PIP5KL1 or PIP5K1C.
- H2O + phosphatidylinositol-3,4,5-trisphosphate -> phosphatidylinositol-3,5-bisphosphate + Pi in the cytosol. MAR06558 (EC 3.1.3.67), encoded by TPTE2 or PTEN.
- H2O + phosphatidylinositol-4,5-bisphosphate -> 1,2-diacylglycerol-LD-PI pool + D-myo-inositol-1,4,5-trisphosphate + H+ in the cytosol. 1-Phosphatidyl-1D-myo-inositol-4,5-bisphosphate inositoltrisphosphohydrolase (EC 3.1.4.11), encoded by PLCB4 or PLCH1 or PLCD4 or PLCG1 or PLCB2 or PLCE1 or PLCZ1 or PLCH2 or PLCB3 or PLCD3 or PLCB1 or PLCD1 or PLCG2 or PLCXD2.
- D-myo-inositol-1,4,5-trisphosphate + H2O -> 1D-myo-inositol-1,4-bisphosphate + Pi in the cytosol. D-myo-Inositol-1,4,5-trisphosphate 5-phosphohydrolase (EC 3.1.3.56), encoded by INPP5A or INPP5K or INPP5J.
- 1D-myo-inositol-1,4-bisphosphate + H2O -> 1D-myo-inositol-4-phosphate + Pi in the cytosol. D-myo-Inositol-1,4-bisphosphate 1-phosphohydrolase (EC 3.1.3.57), encoded by INPP1.
- 1D-myo-inositol-4-phosphate + H2O -> inositol + Pi in the cytosol. 1D-myo-inositol 4-phosphate phosphohydrolase (EC 3.1.3.25), encoded by BPNT2 or IMPA1 or IMPA2.
- 1D-myo-inositol-1,4-bisphosphate + H2O -> inositol-1-phosphate + Pi in the cytosol. MAR08806, no gene assigned.
- inositol-1-phosphate -> glucose-6-phosphate in the cytosol. MAR04308 (EC 5.5.1.4), encoded by ISYNA1.
- H2O + inositol-1-phosphate -> inositol + Pi in the cytosol. 1D-myo-inositol 1-phosphate phosphohydrolase (EC 3.1.3.25), encoded by BPNT2 or IMPA1 or IMPA2.
- ATP + D-myo-inositol-1,4,5-trisphosphate -> 1D-myo-inositol-1,3,4,5-tetrakisphosphate + ADP + H+ in the cytosol. ATP:1D-myo-inositol-1,4,5-trisphosphate 3-phosphotransferase (EC 2.7.1.127), encoded by ITPKC or ITPKA or ITPKB.
- 1D-myo-inositol-1,3,4,5-tetrakisphosphate + H2O -> D-myo-inositol-1,4,5-trisphosphate + Pi in the cytosol. D-myo-Inositol 1,3,4,5-tetrakisphosphate 3-phosphohydrolase (EC 3.1.3.62), encoded by MINPP1.
- ATP + D-myo-inositol-1,4,5-trisphosphate -> 1D-myo-inositol-1,4,5,6-tetrakisphosphate + ADP + H+ in the cytosol. ATP:1D-myo-inositol-1,4,5-trisphosphate 6-phosphotransferase (EC 2.7.1.151), encoded by IPMK.
- 1D-myo-inositol-1,4,5,6-tetrakisphosphate + ATP -> 1D-myo-inositol-1,3,4,5,6-pentakisphosphate + ADP + H+ in the cytosol. ATP:1D-myo-inositol-1,4,5,6-tetrakisphosphate 3-phosphotransferase (EC 2.7.1.151), encoded by IPMK.
- 1D-myo-inositol-1,3,4,5,6-pentakisphosphate + ATP -> ADP + H+ + myo-inositol-hexakisphosphate in the cytosol. ATP:1D-myo-inositol 1,3,4,5,6-pentakisphosphate 2-phosphotransferase (EC 2.7.1.158), encoded by IPPK.
- ATP + myo-inositol-hexakisphosphate -> 5-pp-inspP5 + ADP in the cytosol. ATP:1D-myo-inositol-hexakisphosphate 5-phosphotransferase (EC 2.7.4.21), encoded by IP6K2 or PPIP5K2 or IP6K3 or PPIP5K1 or IP6K1.
- 5-pp-inspP5 + H2O -> H+ + myo-inositol-hexakisphosphate + Pi in the cytosol. 5-Diphosphoinositol pentakisphosphate diphosphohydrolase (EC 3.6.1.52), encoded by NUDT10 or NUDT4 or NUDT11 or NUDT3.
- 5-pp-inspP5 + ATP -> 1D-myo-inositol-bisdiphosphate-tetrakisphosphate + ADP in the cytosol. ATP:1D-myo-inositol-5-diphosphate-pentakisphosphate phosphotransferase (EC 2.7.4.24), encoded by PPIP5K2 or PPIP5K1.
- 1D-myo-inositol-bisdiphosphate-tetrakisphosphate + 2 H2O -> 1D-myo-inositol-1,3,4,5,6-pentakisphosphate + H+ + Pi + PPi in the cytosol. MAR08835 (EC 2.7.4.21), encoded by IP6K2 or PPIP5K2 or IP6K3 or PPIP5K1 or IP6K1.
- 1D-myo-inositol-1,3,4,5,6-pentakisphosphate + H2O -> 1D-myo-inositol-1,4,5,6-tetrakisphosphate + Pi in the cytosol. MAR10067, encoded by IPMK.
- 1D-myo-inositol-1,4,5,6-tetrakisphosphate + H2O -> D-myo-inositol-1,4,5-trisphosphate + Pi in the cytosol. MAR10068, no gene assigned.
- 1D-myo-inositol-1,3,4,5-tetrakisphosphate + H2O -> 1D-myo-inositol-1,3,4-trisphosphate + Pi in the cytosol. D-myo-Inositol 1,3,4,5-tetrakisphosphate 5-phosphohydrolase (EC 3.1.3.56, 3.1.3.86), encoded by INPP5A or INPP5K or INPP5D or INPP5J.
- 1D-myo-inositol-1,3,4-trisphosphate + ATP -> 1D-myo-inositol-1,3,4,5-tetrakisphosphate + ADP + H+ in the cytosol. ATP:1D-myo-inositol-1,3,4-trisphosphate 5-phosphotransferase (EC 2.7.1.159), encoded by ITPK1.
- 1D-myo-inositol-1,3,4-trisphosphate + ATP -> 1D-myo-inositol-1,3,4,6-tetrakisphosphate + ADP + H+ in the cytosol. ATP:1D-myo-inositol-1,3,4-trisphosphate 6-phosphotransferase (EC 2.7.1.159), encoded by ITPK1.
- 1D-myo-inositol-1,3,4,6-tetrakisphosphate + ATP -> 1D-myo-inositol-1,3,4,5,6-pentakisphosphate + ADP + H+ in the cytosol. ATP:1D-myo-inositol-1,3,4,6-tetrakisphosphate 5-phosphotransferase (EC 2.7.1.140), encoded by IPMK.
- 1D-myo-inositol-1,3,4-trisphosphate + H2O -> 1D-myo-inositol-3,4-bisphosphate + Pi in the cytosol. D-myo-Inositol 1,3,4-trisphosphate 1-phosphohydrolase (EC 3.1.3.57), encoded by INPP1.
- 1D-myo-inositol-3,4-bisphosphate + H2O -> 1D-myo-inositol-3-phosphate + Pi in the cytosol. D-myo-Inositol-3,4-bisphosphate 4-phosphohydrolase (EC 3.1.3.66), encoded by INPP4A or INPP4B.
- 1D-myo-inositol-1,3,4-trisphosphate + H2O -> inositol-1,3-bisphosphate + Pi in the cytosol. MAR08801, no gene assigned.
- H2O + inositol-1,3-bisphosphate -> inositol-1-phosphate + Pi in the cytosol. D-myo-Inositol-1,3-bisphosphate 3-phosphohydrolase, encoded by MTM1.
- 1-phosphatidyl-1D-myo-inositol-4-phosphate + H2O -> 1,2-diacylglycerol-LD-PI pool + 1D-myo-inositol-1,4-bisphosphate + H+ in the cytosol. MAR08822 (EC 3.1.4.11), encoded by PLCB4 or PLCH1 or PLCD4 or PLCG1 or PLCB2 or PLCE1 or PLCZ1 or PLCH2 or PLCB3 or PLCD3 or PLCB1 or PLCD1 or PLCG2 or PLCXD2.
- 1-phosphatidyl-1D-myo-inositol-3-phosphate + ATP -> ADP + H+ + phosphatidylinositol-3,5-bisphosphate in the cytosol. MAR08815 (EC 2.7.1.68), encoded by PIP5K1B or PIP5K1A or PIP5KL1 or PIP5K1C.
- H2O + SM pool -> ceramide pool + H+ + phosphocholine in the cytosol. Sphingomyelin cholinephosphohydrolase (EC 3.1.4.12), encoded by SMPD3 or SMPD2 or SMPD4 or SMPD1 or ENPP7.
- ATP + ceramide pool -> ADP + ceramide-1P pool + H+ in the cytosol. ATP:ceramide 1-phosphotransferase (EC 2.7.1.138), encoded by CERK.
- ceramide-1P pool + H2O -> ceramide pool + Pi in the cytosol. 3-sn-phosphatidate phosphohydrolase (EC 3.1.3.4), encoded by PLPP1 or LPIN2 or PLPPR2 or PLPPR4 or PLPPR3 or LPIN3 or LPIN1 or PLPP2 or PLPP5 or PLPP3 or PLPP4.
- ceramide pool + UDP-glucose -> glucosylceramide pool + H+ + UDP in the cytosol. UDP-glucose:N-acylsphingosine D-glucosyltransferase (EC 2.4.1.80), encoded by UGCG.
- glucosylceramide pool + H2O -> ceramide pool + glucose in the cytosol. D-Glucosyl-N-acylsphingosine glucohydrolase (EC 3.2.1.45), encoded by GBA2 or GBA1 or GBA3.
- ceramide pool + UDP-galactose -> D-galactosyl-N-acylsphingosine + H+ + UDP in the cytosol. UDP-alpha-D-galactose:N-acylsphingosine D-galactosyltransferase (EC 2.4.1.45), encoded by UGT8.
- D-galactosyl-N-acylsphingosine + UDP-galactose -> digalactosylceramide + H+ + UDP in the cytosol. MAR00924 (EC 2.4.1.-), encoded by GLT8D1 or B4GALT7 or PIGV or PIGB or POMGNT1 or B4GALT1 or UGGT2 or GALNT7 or B4GALT2 or A4GNT or B4GALT6 or PIGZ or GLT8D2 or B4GALT4 or GCNT7 or STT3A or UGGT1 or B4GALNT3 or PIGM or OGT or GBGT1 or B3GNT7 or B4GALT5 or B4GALT3 or B3GALT2 or B3GALNT2 or STT3B or B4GALNT2 or MGAT5B or B3GNT2 or B3GALT1 or FUT9 or POFUT3 or QTGAL or B3GNT4 or B3GNT5 or B3GNT8 or B3GNT3 or FUT7 or B4GALNT4 or B3GALT5 or B3GLCT or FUT4 or POFUT4 or B3GNT6 or GLT6D1 or B3GNT9 or ALG1L2.